output_orthofinder_from_HS (PaulineGHG/aucomana): glycine biosynthesis II
Organism: an organism or community that the file does not name
3 reactions and 5 genes.

- glycine + H+ + a [glycine-cleavage complex H protein] N6-[(R)-lipoyl]-L-lysine ⇌ a [glycine-cleavage complex H protein] N6-aminomethyldihydrolipoyl-L-lysine + CO2 in the cytosol. glycine dehydrogenase (decarboxylating), encoded by (LF82_0819) or (LF82_0820).
- a [glycine-cleavage complex H protein] N6-aminomethyldihydrolipoyl-L-lysine + a tetrahydrofolate ⇌ a [glycine-cleavage complex H protein] N6-dihydrolipoyl-L-lysine + a 5,10-methylenetetrahydrofolate + ammonium in the cytosol. glycine cleavage system T protein, encoded by (LF82_0819) or (LF82_0822).
- a [glycine-cleavage complex H protein] N6-dihydrolipoyl-L-lysine + NAD+ ⇌ a [glycine-cleavage complex H protein] N6-[(R)-lipoyl]-L-lysine + NADH + H+ in the cytosol. glycine cleavage system H protein, encoded by (LF82_1218) or (LF82_0819) or (LF82_1604).

Genes: LF82_0819, LF82_0820, LF82_0822, LF82_1218, LF82_1604